Cardiolipin Biosynthesis CL(16:1(9Z)/22:6(4Z,7Z,10Z,13Z,16Z,19Z)/22:6(4Z,7Z,10Z,13Z,16Z,19Z)/18:1(11Z)) (SMP0093392, PW094413)

Organism: Rattus norvegicus
Category: Metabolite Pathway / Metabolic

Summary:
Cardiolipin (CL) is an important component of the inner mitochondrial membrane where it constitutes about 20% of the total lipid composition. It is essential for the optimal function of numerous enzymes that are involved in mitochondrial energy metabolism (Wikipedia). Cardiolipin biosynthesis occurs mainly in the mitochondria, but there also exists an alternative synthesis route for CDP-diacylglycerol that takes place in the endoplasmic reticulum. This second route may supplement this pathway. All membrane-localized enzymes are coloured dark green in the image. First, dihydroxyacetone phosphate (or glycerone phosphate) from glycolysis is used by the cytosolic enzyme glycerol-3-phosphate dehydrogenase [NAD(+)] to synthesize sn-glycerol 3-phosphate. Second, the mitochondrial outer membrane enzyme glycerol-3-phosphate acyltransferase esterifies an acyl-group to the sn-1 position of sn-glycerol 3-phosphate to form 1-acyl-sn-glycerol 3-phosphate (lysophosphatidic acid or LPA). Third, the enzyme 1-acyl-sn-glycerol-3-phosphate acyltransferase converts LPA into phosphatidic acid (PA or 1,2-diacyl-sn-glycerol 3-phosphate) by esterifying an acyl-group to the sn-2 position of the glycerol backbone. PA is then transferred to the inner mitochondrial membrane to continue cardiolipin synthesis. Fourth, magnesium-dependent phosphatidate cytidylyltransferase catalyzes the conversion of PA into CDP-diacylglycerol. Fifth, CDP-diacylglycerol--glycerol-3-phosphate 3-phosphatidyltransferase synthesizes phosphatidylglycerophosphate (PGP). Sixth, phosphatidylglycerophosphatase and protein-tyrosine phosphatase dephosphorylates PGP to form phosphatidylglycerol (PG). Last, cardiolipin synthase catalyzes the synthesis of cardiolipin by transferring a phosphatidyl group from a second CDP-diacylglycerol to PG. It requires a divalent metal cation cofactor.

Reactions:
1. NADH + Dihydroxyacetone phosphate + Hydrogen Ion => NAD + Glycerol 3-phosphate; catalyst: Glycerol-3-phosphate dehydrogenase [NAD(+)], cytoplasmic (Gpd1l)
2. Palmitoleyl-CoA + Glycerol 3-phosphate => Coenzyme A + LPA(16:1(9Z)/0:0); catalyst: Glycerol-3-phosphate acyltransferase 2, mitochondrial (Gpat2)
3. Docosahexaenoyl-CoA + LPA(16:1(9Z)/0:0) => Coenzyme A + PA(16:1(9Z)/22:6(4Z,7Z,10Z,13Z,16Z,19Z)); catalyst: 1-acylglycerol-3-phosphate O-acyltransferase 1
4. Transport: PA(16:1(9Z)/22:6(4Z,7Z,10Z,13Z,16Z,19Z)) [Mitochondrial Outer Membrane] => PA(16:1(9Z)/22:6(4Z,7Z,10Z,13Z,16Z,19Z)) [Mitochondrial Inner Membrane]
5. PA(16:1(9Z)/22:6(4Z,7Z,10Z,13Z,16Z,19Z)) + Cytidine triphosphate => CDP-DG(16:1(9Z)/22:6(4Z,7Z,10Z,13Z,16Z,19Z)) + Pyrophosphate; catalyst: Phosphatidate cytidylyltransferase (Cds2); EC 2.7.7.41
6. CDP-DG(16:1(9Z)/22:6(4Z,7Z,10Z,13Z,16Z,19Z)) + Glycerol 3-phosphate => PGP(16:1(9Z)/22:6(4Z,7Z,10Z,13Z,16Z,19Z)) + Cytidine monophosphate; catalyst: CDP-diacylglycerol--glycerol-3-phosphate 3-phosphatidyltransferase (Pgs1); EC 2.7.8.5
7. PGP(16:1(9Z)/22:6(4Z,7Z,10Z,13Z,16Z,19Z)) + Water => PG(16:1(9Z)/22:6(4Z,7Z,10Z,13Z,16Z,19Z)) + Phosphate; catalyst: Phosphatidylglycerophosphatase and protein-tyrosine phosphatase 1 (Ptpmt1)
8. CDP-DG(22:6(4Z,7Z,10Z,13Z,16Z,19Z)/18:1(11Z)) + PG(16:1(9Z)/22:6(4Z,7Z,10Z,13Z,16Z,19Z)) => Cytidine monophosphate + CL(16:1(9Z)/22:6(4Z,7Z,10Z,13Z,16Z,19Z)/22:6(4Z,7Z,10Z,13Z,16Z,19Z)/18:1(11Z)); catalyst: Cardiolipin synthase (CMP-forming) (Crls1)

Linked pathways:
Glycolysis via Dihydroxyacetone phosphate

Proteins:
Phosphatidate cytidylyltransferase (Cds2, G3V8W2); Phosphatidylglycerophosphatase and protein-tyrosine phosphatase 1 (Ptpmt1, G3V7B6); CDP-diacylglycerol--glycerol-3-phosphate 3-phosphatidyltransferase (Pgs1, D4A5W8); Cardiolipin synthase (CMP-forming) (Crls1, Q5U2V5); Glycerol-3-phosphate dehydrogenase [NAD(+)] (Gpd1l, D3ZAP9); Glycerol-3-phosphate acyltransferase 2, mitochondrial (Gpat2, D3ZI76); 1-acylglycerol-3-phosphate O-acyltransferase 1

Metabolites:
CDP-DG(16:1(9Z)/22:6(4Z,7Z,10Z,13Z,16Z,19Z)); CDP-DG(22:6(4Z,7Z,10Z,13Z,16Z,19Z)/18:1(11Z)); CL(16:1(9Z)/22:6(4Z,7Z,10Z,13Z,16Z,19Z)/22:6(4Z,7Z,10Z,13Z,16Z,19Z)/18:1(11Z)); Coenzyme A; Cytidine monophosphate; Cytidine triphosphate; Dihydroxyacetone phosphate; Docosahexaenoyl-CoA; Glycerol 3-phosphate; Hydrogen Ion; LPA(16:1(9Z)/0:0); NAD; NADH; PA(16:1(9Z)/22:6(4Z,7Z,10Z,13Z,16Z,19Z)); PG(16:1(9Z)/22:6(4Z,7Z,10Z,13Z,16Z,19Z)); PGP(16:1(9Z)/22:6(4Z,7Z,10Z,13Z,16Z,19Z)); Palmitoleyl-CoA; Phosphate; Pyrophosphate; Water

References:
PMID 15057822, PMID 22673903, PMID 15489334, PMID 15632090